Beta-alanine metabolism in Escherichia coli BCE007 MS 11
Subsystem of AGORA2 Escherichia coli BCE007 MS 11, a genome-scale metabolic model of Escherichia coli BCE007 MS 11, version 2.01. It holds 8 reactions and 15 genes.

1. Aminobutyraldehyde Dehydrogenase, EC 1.2.1.-, 1.2.1.19, 1.2.1.3
   4-Aminobutanal + Water + Nicotinamide adenine dinucleotide -> 4-Aminobutanoate + 2 proton + Nicotinamide adenine dinucleotide - reduced  (cytosol)
   Genes: (WP_000183980.1 or WP_000153502.1) or ECBCE007MS11_RS16655 or (WP_000799956.1 or ECBCE007MS11_RS06520)

2. 4-Aminobutyraldehyde:nad[c]+ oxidoreductase, EC 1.2.1.3
   4-Aminobutanal + Water + Nicotinamide adenine dinucleotide phosphate <-> 4-Aminobutanoate + 2 proton + Nicotinamide adenine dinucleotide phosphate - reduced  (cytosol)
   Genes: WP_000153502.1 or WP_000183980.1

3. Aspartate 1-Decarboxylase, EC 4.1.1.11, 4.1.1.15
   L-aspartate + proton -> beta-alanine + Carbon dioxide  (cytosol)
   Genes: 1116113.3.185.peg

4. beta-Alanyl-N(pai)-methyl-L-histidine hydrolase
   Anserine + Water <-> 3-Methylhistidine + beta-alanine  (cytosol)
   Genes: WP_000444561.1

5. N-(D-1-carboxyethyl)-beta-alanine:NAD+ oxidoreductase(beta-alanine-forming)
   beta-Alanopine + Water + Nicotinamide adenine dinucleotide <-> beta-alanine + proton + Nicotinamide adenine dinucleotide - reduced + Pyruvate  (cytosol)
   Genes: WP_000624375.1 or ECBCE007MS11_RS0127450 or ECBCE007MS11_RS24070

6. N-Acetyl-beta-alanine amidohydrolase
   Water + N-Acetyl-beta-alanine <-> Acetate + beta-alanine  (cytosol)
   Genes: WP_000271174.1 or ECBCE007MS11_RS20430 or WP_001394874.1

7. beta-Alanyl-CoA cmmonia-lyase
   beta-Alanyl-CoA <-> proton + Ammonium + acryloyl-CoA(4-)  (cytosol)
   Genes: ECBCE007MS11_RS04175 or WP_001230087.1

8. Beta-Aminopropion Aldehyde:NAD+ Oxidoreductase
   beta-Aminopropion aldehyde + Water + Nicotinamide adenine dinucleotide -> beta-alanine + 2 proton + Nicotinamide adenine dinucleotide - reduced  (cytosol)
   Genes: WP_000183980.1 or WP_000153502.1